Path2Models BMID000000141342: Vitamin B6 metabolism
Organism: Caulobacter crescentus (strain ATCC 19089 / CB15)
18 reactions and 9 genes.
The model assigns no subsystems; reactions are grouped by the KEGG pathway of their KEGG reaction, so a group may be only a fragment of its pathway. Arrows are two-way because the pipeline did not curate directions.

- H2O + pyridoxamine 5'-phosphate(1-) + dioxygen ⇌ NH4(+) + pyridoxal 5'-phosphate + hydrogen peroxide in the intracellular. Pyridoxamine-5'-phosphate:oxygen oxidoreductase (deaminating) (EC 1.4.3.5), encoded by CC_0918 or MetaCyc_CC0918_MONOMER.
- H2O + dioxygen + pyridoxaminium(1+) ⇌ NH4(+) + hydrogen peroxide + pyridoxal in the intracellular. Pyridoxamine:oxygen oxidoreductase (deaminating) (EC 1.4.3.5), encoded by CC_0918.
- H(+) + pyridoxal 5'-phosphate + ADP ⇌ ATP + pyridoxal in the intracellular. ATP:pyridoxal 5'-phosphotransferase (EC 2.7.1.35), encoded by CC_0256 or MetaCyc_CC0256_MONOMER.
- dioxygen + pyridoxine ⇌ hydrogen peroxide + pyridoxal in the intracellular. Pyridoxine:oxygen oxidoreductase (deaminating) (EC 1.1.3.12, 1.4.3.5), encoded by CC_0918.
- H(+) + pyridoxal + NADPH ⇌ pyridoxine + NADP(+) in the intracellular. Pyridoxine:NADP+ 4-oxidoreductase (EC 1.1.1.65), encoded by CC_0918.
- H(+) + pyridoxine 5'-phosphate(2-) + ADP ⇌ ATP + pyridoxine in the intracellular. ATP:pyridoxine 5'-phosphotransferase (EC 2.7.1.-, 2.7.1.35), encoded by CC_0256.
- H2O + pyridoxine 5'-phosphate(2-) ⇌ pyridoxine + phosphate in the intracellular. pyridoxine-5'-phosphate phosphohydrolase (EC 3.1.3.74), encoded by CC_0256.
- pyridoxal + phosphate ⇌ pyridoxal 5'-phosphate + H2O in the intracellular. pyridoxal-5'-phosphate phosphohydrolase (EC 3.1.3.74), encoded by CC_0256.
- dioxygen + pyridoxine 5'-phosphate(2-) ⇌ pyridoxal 5'-phosphate + hydrogen peroxide in the intracellular. Pyridoxine 5-phosphate:oxygen oxidoreductase (EC 1.4.3.5), encoded by CC_0918.
- H(+) + pyridoxamine 5'-phosphate(1-) + ADP ⇌ ATP + pyridoxaminium(1+) in the intracellular. ATP:pyridoxal 5'-phosphotransferase (EC 2.7.1.35), encoded by CC_0256.
- H2O + pyridoxamine 5'-phosphate(1-) ⇌ pyridoxaminium(1+) + phosphate in the intracellular. pyridoxamine-5'-phosphate phosphohydrolase (EC 3.1.3.74), encoded by CC_0256.
- H(+) + 2 H2O + pyridoxine 5'-phosphate(2-) + phosphate ⇌ 3-ammonio-2-oxopropyl phosphate(1-) + 1-deoxy-D-xylulose 5-phosphate(2-) in the intracellular. pyridoxine 5'-phosphate synthase (EC 2.6.99.2), encoded by CC_1557.
- 2 H(+) + (2S)-2-amino-3-oxo-4-(phosphonatooxy)butanoate ⇌ 3-ammonio-2-oxopropyl phosphate(1-) + CO(2) in the intracellular. R07406 (EC 1.1.1.262), no gene assigned.
- H2O + 4-(phosphonooxy)-L-threonine ⇌ 4-hydroxy-L-threonine + phosphate in the intracellular. O-Phospho-4-hydroxy-L-threonine phospho-lyase (adding water) (EC 4.2.3.1), encoded by CC_3399.
- 2 H(+) + NADH(2-) + (2S)-2-amino-3-oxo-4-(phosphonatooxy)butanoate ⇌ 4-(phosphonooxy)-L-threonine + NAD(+) in the intracellular. NAD-dependent threonine 4-phosphate dehydrogenase (EC 1.1.1.262), encoded by CC_1686 or MetaCyc_CC1686_MONOMER.
- H(+) + NADH(2-) + (R)-3-hydroxy-2-oxo-4-(phosphonatoooxy)butanoate ⇌ 4-O-phosphonato-D-erythronate(3-) + NAD(+) in the intracellular. 4-phospho-D-erythronate:NAD+ 2-oxidoreductase (EC 1.1.1.290), no gene assigned.
- H2O + D-erythrose 4-phosphate(2-) + NAD(+) ⇌ 2 H(+) + NADH(2-) + 4-O-phosphonato-D-erythronate(3-) in the intracellular. D-erythrose 4-phosphate:NAD+ oxidoreductase (EC 1.2.1.72), no gene assigned.
- 2-oxoglutarate + 4-(phosphonooxy)-L-threonine ⇌ (R)-3-hydroxy-2-oxo-4-(phosphonatoooxy)butanoate + L-glutamate in the intracellular. O-Phospho-4-hydroxy-L-threonine:2-oxoglutarate aminotransferase (EC 2.6.1.52), encoded by CC_3216.